One subsystem of Prevotella_sp._TF2-5_[PrespTF25_FD]-draft (thh32/MiMiC2), a genome-scale metabolic model of Prevotella sp.: 3 reactions and 1 gene.

- ATP + CoA + Acetate → H+ + PPi + AMP + Acetyl-CoA in the cytosol. Acetate:CoA ligase (AMP-forming) (EC 6.2.1.1), encoded by scaffold00001_304029_305585.
- ATP + Acetate → PPi + Acetyl adenylate in the cytosol. ATP:acetate adenylyltransferase (EC 6.2.1.1), encoded by scaffold00001_304029_305585.
- CoA + Acetyl adenylate → H+ + AMP + Acetyl-CoA in the cytosol. acetyl adenylate:CoA acetyltransferase (EC 6.2.1.1), encoded by scaffold00001_304029_305585.

Subsystem: acetate conversion to acetyl-CoA